521095.6 (emmamglass/ProbioticsAndWomensHealth): Streptomycin biosynthesis
Organism: Lancefieldella parvula DSM 20469
5 reactions and 8 genes.
The model file names no subsystems; reactions are grouped by the subsystem or pathway that their identifiers have in BiGG, VMH, KEGG or MetaCyc, so a group may be only a fragment of its pathway.
The model names genes by KEGG entries, such as apv:Apar_0928. These are probably homologs, not this organism's own genes.

1. Hexokinase (rxn34232_c), EC 2.7.1.1, 2.7.1.2
   ATP + D-Glucose <-> ADP + H+ + D-glucose-6-phosphate  (cytosol)
   Genes: apv:Apar_0928 or apv:Apar_0320 or pbut:DTO10_14715 or upv:EJN92_03410

2. Dttp:Alpha-D-Glucose-1-Phosphate Thymidylyltransferase (rxn33715_c), EC 2.7.7.24
   TTP + Glucose-1-phosphate <-> PPi + dTDPglucose  (cytosol)
   Genes: apv:Apar_1007

3. Dtdp-Glucose 4,6-Dehydratase (rxn33182_c), EC 4.2.1.46
   dTDPglucose -> dTDP-4-oxo-6-deoxy-D-glucose + H2O  (cytosol)
   Genes: apv:Apar_1005

4. dTDP-4-dehydro-6-deoxy-D-glucose 3,5-epimerase (rxn02000_c), EC 5.1.3.13
   dTDP-4-oxo-6-deoxy-D-glucose <-> dTDP-4-oxo-L-rhamnose  (cytosol)
   Genes: apv:Apar_0996

5. Dtdp-4-Dehydrorhamnose Reductase (rxn32259_c), EC 1.1.1.133
   dTDP-4-oxo-L-rhamnose + NADPH + H+ <-> dTDP-rhamnose + NADP  (cytosol)
   Genes: apv:Apar_1006

Genes: apv:Apar_1006, apv:Apar_1005, apv:Apar_0928, apv:Apar_0320, pbut:DTO10_14715, upv:EJN92_03410, apv:Apar_0996, apv:Apar_1007